# Cardiolipin Biosynthesis CL(i-12:0/i-22:0/a-17:0/i-24:0) (SMP0054365, PW055273)

Organism: Homo sapiens
Category: Disease

## Summary
Cardiolipin (CL) is an important component of the inner mitochondrial membrane where it constitutes about 20% of the total lipid composition. It is essential for the optimal function of numerous enzymes that are involved in mitochondrial energy metabolism. (Wikipedia) Cardiolipin biosynthesis occurs mainly in the mitochondria, but there also exists an alternative synthesis route for CDP-diacylglycerol that takes place in the endoplasmic reticulum. This second route may supplement this pathway. All membrane-localized enzymes are coloured dark green in the image. First, dihydroxyacetone phosphate (or glycerone phosphate) from glycolysis is used by the cytosolic enzyme glycerol-3-phosphate dehydrogenase [NAD(+)] to synthesize sn-glycerol 3-phosphate. Second, the mitochondrial outer membrane enzyme glycerol-3-phosphate acyltransferase esterifies an acyl-group to the sn-1 position of sn-glycerol 3-phosphate to form 1-acyl-sn-glycerol 3-phosphate (lysophosphatidic acid or LPA). Third, the enzyme 1-acyl-sn-glycerol-3-phosphate acyltransferase converts LPA into phosphatidic acid (PA or 1,2-diacyl-sn-glycerol 3-phosphate) by esterifying an acyl-group to the sn-2 position of the glycerol backbone. PA is then transferred to the inner mitochondrial membrane to continue cardiolipin synthesis. Fourth, magnesium-dependent phosphatidate cytidylyltransferase catalyzes the conversion of PA into CDP-diacylglycerol. Fifth, CDP-diacylglycerol--glycerol-3-phosphate 3-phosphatidyltransferase synthesizes phosphatidylglycerophosphate (PGP). Sixth, phosphatidylglycerophosphatase and protein-tyrosine phosphatase dephosphorylates PGP to form phosphatidylglycerol (PG). Last, cardiolipin synthase catalyzes the synthesis of cardiolipin by transferring a phosphatidyl group from a second CDP-diacylglycerol to PG. It requires a divalent metal cation cofactor. Newly synthesized cardiolipins undergo remodeling, a process carried out by the enzyme tafazzin. A mutated tafazzin gene disrupts this post-synthetic remodeling and causes Barth syndrome (BTHS), an X-linked human disease (PMID: 16973164). BTHS patients seem to lack acyl specificity and consequently, many potential cardiolipin species can exist (PMID: 16226238).

## Steps
1. NADH + Dihydroxyacetone phosphate + Hydrogen Ion => NAD + Glycerol 3-phosphate; catalysed by Glycerol-3-phosphate dehydrogenase [NAD(+)], cytoplasmic (GPD1)
2. Isododecanoyl-CoA + Glycerol 3-phosphate => Coenzyme A + LPA(i-12:0/0:0); catalysed by Glycerol-3-phosphate acyltransferase 1, mitochondrial (GPAM)
3. LPA(i-12:0/0:0) + Isodocosanoyl-CoA => Coenzyme A + PA(i-12:0/i-22:0); catalysed by 1-acyl-sn-glycerol-3-phosphate acyltransferase epsilon (AGPAT5)
4. PA(i-12:0/i-22:0) + Cytidine triphosphate => CDP-DG(i-12:0/i-22:0) + Pyrophosphate; catalysed by Phosphatidate cytidylyltransferase 2 (CDS2); EC 2.7.7.41
5. CDP-DG(i-12:0/i-22:0) + Glycerol 3-phosphate => Cytidine monophosphate + PGP(i-12:0/i-22:0); catalysed by CDP-diacylglycerol--glycerol-3-phosphate 3-phosphatidyltransferase, mitochondrial (PGS1); EC 2.7.8.5
6. Water + PGP(i-12:0/i-22:0) => PG(i-12:0/i-22:0) + Phosphate; catalysed by Phosphatidylglycerophosphatase and protein-tyrosine phosphatase 1 (PTPMT1)
7. PG(i-12:0/i-22:0) + CDP-DG(a-17:0/i-24:0) => Cytidine monophosphate + CL(i-12:0/i-22:0/a-17:0/i-24:0); catalysed by Cardiolipin synthase (CRLS1)

## Linked pathways
Glycolysis via Dihydroxyacetone phosphate

## Proteins
Phosphatidate cytidylyltransferase 2 (CDS2, O95674); Cardiolipin synthase (CRLS1, Q9UJA2); CDP-diacylglycerol--glycerol-3-phosphate 3-phosphatidyltransferase, mitochondrial (PGS1, Q32NB8); Glycerol-3-phosphate acyltransferase 1, mitochondrial (GPAM, Q9HCL2); Glycerol-3-phosphate dehydrogenase [NAD(+)], cytoplasmic (GPD1, P21695); Phosphatidylglycerophosphatase and protein-tyrosine phosphatase 1 (PTPMT1, Q8WUK0); 1-acyl-sn-glycerol-3-phosphate acyltransferase epsilon (AGPAT5, Q9NUQ2)

## Metabolites
CDP-DG(a-17:0/i-24:0); CDP-DG(i-12:0/i-22:0); CL(i-12:0/i-22:0/a-17:0/i-24:0); Coenzyme A; Cytidine monophosphate; Cytidine triphosphate; Dihydroxyacetone phosphate; Glycerol 3-phosphate; Hydrogen Ion; Isodocosanoyl-CoA; Isododecanoyl-CoA; LPA(i-12:0/0:0); NAD; NADH; PA(i-12:0/i-22:0); PG(i-12:0/i-22:0); PGP(i-12:0/i-22:0); Phosphate; Pyrophosphate; Water

## References
PMID 16678169, PMID 21173190, PMID 22409430, PMID 18238778, PMID 16460752, PMID 24549054, PMID 7772607, PMID 14702039, PMID 17974005